# Propanoate metabolism - Streptococcus pyogenes M1 GAS (serotype M1)
KEGG pathway spy00640
Organism: Streptococcus pyogenes M1 GAS (serotype M1) (Prokaryotes > Bacteria > Bacilli > Streptococcus)
Genes are placed on KEGG's reference pathway by orthology. The organism may not use every step.
Class: Metabolism > Carbohydrate metabolism

[Reactions]
  Propanoyl phosphate <=> Propanoyl-CoA. Propanoyl-CoA + Orthophosphate <=> Propanoyl phosphate + CoA (R00921, EC 2.3.1.8). Catalysed by phosphate acetyltransferase: pta (SPy_1128).
  2-Oxobutanoate <=> Propanoyl-CoA. 2-Oxobutanoate + CoA <=> Propanoyl-CoA + Formate (R06987, EC 2.3.1.54). Catalysed by formate C-acetyltransferase: pfl (SPy_1849).
  Enzyme N6-(dihydrolipoyl)lysine => Enzyme N6-(lipoyl)lysine. Enzyme N6-(dihydrolipoyl)lysine + NAD+ <=> Enzyme N6-(lipoyl)lysine + NADH + H+ (R07618, EC 1.8.1.4). Catalysed by dihydrolipoyl dehydrogenase: acoL (SPy_1031).
  Propanoate <=> Propanoyl phosphate. ATP + Propanoate <=> ADP + Propanoyl phosphate (R01353, EC 2.7.2.1). Catalysed by acetate kinase: ackA (SPy_0109).
  Acetyl-CoA => Malonyl-CoA. ATP + Acetyl-CoA + HCO3- <=> ADP + Orthophosphate + Malonyl-CoA (R00742, EC 6.4.1.2). Catalysed by acetyl-CoA carboxylase, biotin carboxylase subunit: accC (SPy_1745); acetyl-CoA carboxylase carboxyl transferase subunit alpha: accA (SPy_1743); acetyl-CoA carboxylase carboxyl transferase subunit beta: accD (SPy_1744); acetyl-CoA carboxylase biotin carboxyl carrier protein: accB (SPy_1747).
  2-Hydroxybutanoic acid <=> 2-Oxobutanoate. 2-Hydroxybutanoic acid + NAD+ <=> 2-Oxobutanoate + NADH + H+ (R01000, EC 1.1.1.27). Catalysed by L-lactate dehydrogenase: ldh (SPy_1151).
  Hydroxyacetone => Propane-1,2-diol. Propane-1,2-diol + NAD+ <=> Hydroxyacetone + NADH + H+ (R10717, EC 1.1.1.6). Catalysed by glycerol dehydrogenase: gldA (SPy_2047).
  (S)-Lactaldehyde <=> Methylglyoxal. (S)-Lactaldehyde + NAD+ <=> Methylglyoxal + NADH + H+ (R10715, EC 1.1.1.6). Catalysed by glycerol dehydrogenase: gldA.
